Tyrosine metabolism in Vagococcus fluvialis bH819
Subsystem of AGORA2 Vagococcus fluvialis bH819, a genome-scale metabolic model of Vagococcus fluvialis bH819, version 2.01. It holds 3 reactions and 4 genes.

1. prephenate dehydrogenase (PPND), EC 1.3.1.12
   NAD+ + Prephenate → 3-(4-hydroxyphenyl)pyruvate + CO2 + NADH  (cytosol)
   Genes: FM121_RS07430

2. Tyrosine Transaminase (TYRTA), EC 2.6.1.1, 2.6.1.5, 2.6.1.57, 2.6.1.9
   2-Oxoglutarate + L-tyrosine ⇌ 3-(4-hydroxyphenyl)pyruvate + L-glutamate  (cytosol)
   Genes: FM121_RS10900 or FM121_RS00185 or FM121_RS09590

3. PrephenateNADP+ oxidoreductase(decarboxylating) (PPND2), EC 1.3.1.13
   NADP+ + Prephenate → 3-(4-hydroxyphenyl)pyruvate + CO2 + NADPH  (cytosol)
   Genes: FM121_RS07430